Carbon metabolism - Elizabethkingia meningoseptica
KEGG pathway emg01200
Organism: Elizabethkingia meningoseptica (Prokaryotes > Bacteria > Bacteroidota > Elizabethkingia)
Genes are placed on KEGG's reference pathway by orthology. The organism may not use every step.
Class: Pathway map

Carbon metabolism is the most basic aspect of life. This map presents an overall view of central carbon metabolism, where the number of carbons is shown for each compound denoted by a circle, excluding a cofactor (CoA, CoM, THF, or THMPT) that is replaced by an asterisk. The map contains carbon utilization pathways of glycolysis (map00010), pentose phosphate pathway (map00030), and citrate cycle (map00020), and six known carbon fixation pathways (map00710 and map00720) as well as some pathways of methane metabolism (map00680). The six carbon fixation pathways are: (1) reductive pentose phosphate cycle (Calvin cycle) in plants and cyanobacteria that perform oxygenic photosynthesis, (2) reductive citrate cycle in photosynthetic green sulfur bacteria and some chemolithoautotrophs, (3) 3-hydroxypropionate bi-cycle in photosynthetic green nonsulfur bacteria, two variants of 4-hydroxybutyrate pathways in Crenarchaeota called (4) hydroxypropionate-hydroxybutyrate cycle and (5) dicarboxylate-hydroxybutyrate cycle, and (6) reductive acetyl-CoA pathway in methanogenic bacteria.

Glycolysis (Embden-Meyerhof pathway), glucose => pyruvate (module M00001, complete in this genome):
(1) alpha-D-Glucose => alpha-D-Glucose 6-phosphate. ATP + alpha-D-Glucose <=> ADP + alpha-D-Glucose 6-phosphate (R01786, EC 2.7.1.2). Catalysed by glucokinase: BBD33_08660; glucokinase: BBD33_04940.
(2) alpha-D-Glucose 6-phosphate <=> D-Fructose 6-phosphate (R13199, EC 5.3.1.9). Catalysed by glucose-6-phosphate isomerase: BBD33_04305.
(3) D-Fructose 6-phosphate => D-Fructose 1,6-bisphosphate. ATP + D-Fructose 6-phosphate <=> ADP + D-Fructose 1,6-bisphosphate (R00756, EC 2.7.1.11). Catalysed by 6-phosphofructokinase 1: BBD33_00350.
(4) D-Fructose 1,6-bisphosphate <=> Glycerone phosphate + D-Glyceraldehyde 3-phosphate (R01068, EC 4.1.2.13). Catalysed by fructose-bisphosphate aldolase, class II: BBD33_03950.
(5) Glycerone phosphate <=> D-Glyceraldehyde 3-phosphate. D-Glyceraldehyde 3-phosphate <=> Glycerone phosphate (R01015, EC 5.3.1.1). Catalysed by triosephosphate isomerase (TIM): BBD33_15245.
(6) D-Glyceraldehyde 3-phosphate <=> 3-Phospho-D-glyceroyl phosphate. D-Glyceraldehyde 3-phosphate + Orthophosphate + NAD+ <=> 3-Phospho-D-glyceroyl phosphate + NADH + H+ (R01061, EC 1.2.1.12). Catalysed by glyceraldehyde 3-phosphate dehydrogenase (phosphorylating): BBD33_00355.
(7) 3-Phospho-D-glyceroyl phosphate <=> 3-Phospho-D-glycerate. ATP + 3-Phospho-D-glycerate <=> ADP + 3-Phospho-D-glyceroyl phosphate (R01512, EC 2.7.2.3). Catalysed by phosphoglycerate kinase: BBD33_03500.
(8) 3-Phospho-D-glycerate <=> 2-Phospho-D-glycerate. 2-Phospho-D-glycerate <=> 3-Phospho-D-glycerate (R01518, EC 5.4.2.12). Catalysed by 2,3-bisphosphoglycerate-independent phosphoglycerate mutase: BBD33_10920.
(9) 2-Phospho-D-glycerate <=> Phosphoenolpyruvate. 2-Phospho-D-glycerate <=> Phosphoenolpyruvate + H2O (R00658, EC 4.2.1.11). Catalysed by enolase 1/2/3: BBD33_05315.
(10) Phosphoenolpyruvate => Pyruvate. ATP + Pyruvate <=> ADP + Phosphoenolpyruvate (R00200, EC 2.7.1.40). Catalysed by pyruvate kinase: BBD33_01680.

Citrate cycle (TCA cycle, Krebs cycle) (module M00009, complete in this genome):
(1) Acetyl-CoA + Oxaloacetate <=> Citrate. Citrate + CoA <=> Acetyl-CoA + H2O + Oxaloacetate (R00351, EC 2.3.3.1, 2.3.3.5). Catalysed by citrate synthase: BBD33_05320; 2-methylcitrate synthase: BBD33_08085.
(2) Citrate => Isocitrate. Citrate <=> cis-Aconitate + H2O (R01325, EC 4.2.1.3). Catalysed by aconitate hydratase A / 2-methylisocitrate dehydratase: BBD33_04505, BBD33_13470. Then: Isocitrate <=> cis-Aconitate + H2O (R01900, EC 4.2.1.3). Catalysed by aconitate hydratase A / 2-methylisocitrate dehydratase: BBD33_04505, BBD33_13470. Alternatively: Citrate <=> Isocitrate (R01324, EC 4.2.1.3). Catalysed by aconitate hydratase A / 2-methylisocitrate dehydratase: BBD33_04505, BBD33_13470.
(3) Isocitrate => 2-Oxoglutarate. Isocitrate + NADP+ <=> Oxalosuccinate + NADPH + H+ (R01899, EC 1.1.1.42). Catalysed by isocitrate dehydrogenase: BBD33_09620. Then: Oxalosuccinate <=> 2-Oxoglutarate + CO2 (R00268, EC 1.1.1.42). Catalysed by isocitrate dehydrogenase: BBD33_09620. Alternatively: Isocitrate + NADP+ <=> 2-Oxoglutarate + CO2 + NADPH + H+ (R00267, EC 1.1.1.42). Catalysed by isocitrate dehydrogenase: BBD33_09620.
(4) 2-Oxoglutarate + Enzyme N6-(lipoyl)lysine => [Dihydrolipoyllysine-residue succinyltransferase] S-succinyldihydrolipoyllysine. 2-Oxoglutarate + Thiamin diphosphate <=> 3-Carboxy-1-hydroxypropyl-ThPP + CO2 (R00621, EC 1.2.4.2). Catalysed by 2-oxoglutarate dehydrogenase E1 component: BBD33_12980. Then: 3-Carboxy-1-hydroxypropyl-ThPP + Enzyme N6-(lipoyl)lysine <=> [Dihydrolipoyllysine-residue succinyltransferase] S-succinyldihydrolipoyllysine + Thiamin diphosphate (R03316, EC 1.2.4.2). Catalysed by 2-oxoglutarate dehydrogenase E1 component: BBD33_12980. Alternatively: 2-Oxoglutarate + Enzyme N6-(lipoyl)lysine <=> [Dihydrolipoyllysine-residue succinyltransferase] S-succinyldihydrolipoyllysine + CO2 (R01700, EC 1.2.4.2). Catalysed by 2-oxoglutarate dehydrogenase E1 component: BBD33_12980.
(5) [Dihydrolipoyllysine-residue succinyltransferase] S-succinyldihydrolipoyllysine => Succinyl-CoA + Enzyme N6-(dihydrolipoyl)lysine. Succinyl-CoA + Enzyme N6-(dihydrolipoyl)lysine <=> CoA + [Dihydrolipoyllysine-residue succinyltransferase] S-succinyldihydrolipoyllysine (R02570, EC 2.3.1.61). Catalysed by 2-oxoglutarate dehydrogenase E2 component (dihydrolipoamide succinyltransferase): BBD33_11150, BBD33_12975.
(6) Enzyme N6-(dihydrolipoyl)lysine => Enzyme N6-(lipoyl)lysine. Enzyme N6-(dihydrolipoyl)lysine + NAD+ <=> Enzyme N6-(lipoyl)lysine + NADH + H+ (R07618, EC 1.8.1.4). Catalysed by dihydrolipoyl dehydrogenase: BBD33_10320, BBD33_10820, BBD33_16805.
(7) Succinyl-CoA <=> Succinate. ATP + Succinate + CoA <=> ADP + Orthophosphate + Succinyl-CoA (R00405, EC 6.2.1.5). Catalysed by succinyl-CoA synthetase alpha subunit: BBD33_08755; succinyl-CoA synthetase beta subunit: BBD33_00555.
(8) Succinate <=> Fumarate. Quinone + Succinate <=> Hydroquinone + Fumarate (R02164, EC 1.3.5.1). Catalysed by succinate dehydrogenase flavoprotein subunit: sdhA (BBD33_01755), sdhA (BBD33_16980); succinate dehydrogenase iron-sulfur subunit: BBD33_01750, BBD33_16975; succinate dehydrogenase cytochrome b subunit: BBD33_01760, BBD33_16985.
(9) Fumarate <=> (S)-Malate. (S)-Malate <=> Fumarate + H2O (R01082, EC 4.2.1.2). Catalysed by fumarate hydratase, class I: BBD33_04205; fumarate hydratase, class II: BBD33_04200.
(10) (S)-Malate => Oxaloacetate. (S)-Malate + NAD+ <=> Oxaloacetate + NADH + H+ (R00342, EC 1.1.1.37). Catalysed by malate dehydrogenase: BBD33_00080. Alternatively: (S)-Malate + Quinone <=> Oxaloacetate + Hydroquinone (R00361, EC 1.1.5.4). Catalysed by malate dehydrogenase (quinone): BBD33_15220.

Methylcitrate cycle (module M00982, complete in this genome):
(1) Oxaloacetate + Propanoyl-CoA <=> 2-Methylcitrate. 2-Methylcitrate + CoA <=> Propanoyl-CoA + Oxaloacetate + H2O (R00931, EC 2.3.3.5). Catalysed by 2-methylcitrate synthase: BBD33_08085.
(2) 2-Methylcitrate => 2-Methyl-trans-aconitate. Reaction R11263. No gene is listed for this step.
(3) 2-Methyl-trans-aconitate => (Z)-But-2-ene-1,2,3-tricarboxylate. Reaction R11264. No gene is listed for this step.
  Alternative to steps 2-3: 2-Methylcitrate => (Z)-But-2-ene-1,2,3-tricarboxylate. 2-Methylcitrate <=> (Z)-But-2-ene-1,2,3-tricarboxylate + H2O (R04424, EC 4.2.1.79). Catalysed by 2-methylcitrate dehydratase: BBD33_08090.
(4) (Z)-But-2-ene-1,2,3-tricarboxylate <=> (2S,3R)-3-Hydroxybutane-1,2,3-tricarboxylate. (2S,3R)-3-Hydroxybutane-1,2,3-tricarboxylate <=> (Z)-But-2-ene-1,2,3-tricarboxylate + H2O (R04425, EC 4.2.1.99). Catalysed by aconitate hydratase A / 2-methylisocitrate dehydratase: BBD33_04505, BBD33_13470.
(5) (2S,3R)-3-Hydroxybutane-1,2,3-tricarboxylate <=> Succinate. (2S,3R)-3-Hydroxybutane-1,2,3-tricarboxylate <=> Pyruvate + Succinate (R00409, EC 4.1.3.30). Catalysed by isocitrate/methylisocitrate lyase: BBD33_00385; methylisocitrate lyase: BBD33_08080.
(6) Succinate <=> Fumarate. Reaction R02164 (sdhA, BBD33_01750, BBD33_16975, BBD33_01760, BBD33_16985), as in step 8 of module M00009.
(7) Fumarate <=> (S)-Malate. Reaction R01082 (BBD33_04205, BBD33_04200), as in step 9 of module M00009.
(8) (S)-Malate => Oxaloacetate. Reaction R00342 (BBD33_00080), as in step 10 of module M00009. Alternatively: Reaction R00361 (BBD33_15220), as in step 10 of module M00009.

Pentose phosphate pathway, non-oxidative phase, fructose-6P => ribose-5P (module M00007, complete in this genome):
(1) D-Fructose 6-phosphate + D-Glyceraldehyde 3-phosphate <=> D-Erythrose 4-phosphate + D-Xylulose 5-phosphate (R01067, EC 2.2.1.1). Catalysed by transketolase: BBD33_07240, BBD33_07245.
(2) D-Erythrose 4-phosphate + D-Fructose 6-phosphate <=> Sedoheptulose 7-phosphate + D-Glyceraldehyde 3-phosphate. Sedoheptulose 7-phosphate + D-Glyceraldehyde 3-phosphate <=> D-Erythrose 4-phosphate + D-Fructose 6-phosphate (R08575, EC 2.2.1.2). Catalysed by transaldolase: BBD33_11955.
(3) Sedoheptulose 7-phosphate + D-Glyceraldehyde 3-phosphate <=> D-Ribose 5-phosphate + D-Xylulose 5-phosphate (R01641, EC 2.2.1.1). Catalysed by transketolase: BBD33_07240, BBD33_07245.
(4) D-Xylulose 5-phosphate <=> D-Ribulose 5-phosphate. D-Ribulose 5-phosphate <=> D-Xylulose 5-phosphate (R01529, EC 5.1.3.1). Catalysed by ribulose-phosphate 3-epimerase: BBD33_11625.
(5) D-Ribulose 5-phosphate <=> D-Ribose 5-phosphate. D-Ribose 5-phosphate <=> D-Ribulose 5-phosphate (R01056, EC 5.3.1.6). Catalysed by ribose 5-phosphate isomerase B: BBD33_03505.

Glyoxylate cycle (module M00012, complete in this genome):
(1) Acetyl-CoA + Oxaloacetate <=> Citrate. Reaction R00351 (BBD33_05320, BBD33_08085), as in step 1 of module M00009.
(2) Citrate => cis-Aconitate. Reaction R01325 (BBD33_04505, BBD33_13470), as in step 2 of module M00009.
(3) cis-Aconitate => Isocitrate. Reaction R01900 (BBD33_04505, BBD33_13470), as in step 2 of module M00009.
(4) Isocitrate => Glyoxylate. Isocitrate <=> Succinate + Glyoxylate (R00479, EC 4.1.3.1). Catalysed by isocitrate/methylisocitrate lyase: BBD33_00385.
(5) Acetyl-CoA + Glyoxylate <=> (S)-Malate. (S)-Malate + CoA <=> Acetyl-CoA + H2O + Glyoxylate (R00472, EC 2.3.3.9). Catalysed by malate synthase: BBD33_00390.
(6) (S)-Malate <=> Oxaloacetate. Reaction R00342 (BBD33_00080), as in step 10 of module M00009.

Glycine cleavage system (module M00621, complete in this genome):
(1) Glycine + Lipoylprotein <=> [Protein]-S8-aminomethyldihydrolipoyllysine + CO2 (R03425, EC 1.4.4.2). Catalysed by glycine cleavage system P protein (glycine dehydrogenase): BBD33_10015.
(2) [Protein]-S8-aminomethyldihydrolipoyllysine + Tetrahydrofolate <=> Dihydrolipoylprotein + 5,10-Methylenetetrahydrofolate + Ammonia (R04125, EC 2.1.2.10). Catalysed by glycine cleavage system T protein (aminomethyltransferase): BBD33_12430.
(3) Dihydrolipoylprotein => Lipoylprotein. Dihydrolipoylprotein + NAD+ <=> Lipoylprotein + NADH + H+ (R03815, EC 1.8.1.4). Catalysed by dihydrolipoyl dehydrogenase: BBD33_10320, BBD33_10820, BBD33_16805.
(4) From the substrate of step 2: Glycine + Tetrahydrofolate => Ammonia + 5,10-Methylenetetrahydrofolate. Glycine + Tetrahydrofolate + NAD+ <=> 5,10-Methylenetetrahydrofolate + Ammonia + CO2 + NADH + H+ (R01221, EC 1.4.1.27). Catalysed by glycine cleavage system P protein (glycine dehydrogenase): BBD33_10015; dihydrolipoyl dehydrogenase: BBD33_10320, BBD33_10820, BBD33_16805; glycine cleavage system T protein (aminomethyltransferase): BBD33_12430; glycine cleavage system H protein: BBD33_06245.

Cysteine biosynthesis, serine => cysteine (module M00021, complete in this genome):
(1) L-Serine => O-Acetyl-L-serine. L-Serine + Acetyl-CoA <=> O-Acetyl-L-serine + CoA (R00586, EC 2.3.1.30). Catalysed by serine O-acetyltransferase: BBD33_06695, BBD33_07060.
(2) O-Acetyl-L-serine + Hydrogen sulfide => L-Cysteine. O-Acetyl-L-serine + Hydrogen sulfide <=> L-Cysteine + Acetate (R00897, EC 2.5.1.47). Catalysed by cysteine synthase: BBD33_07065.

Reductive pentose phosphate cycle (Calvin cycle) (module M00165, partly present):
(1) CO2 + D-Ribulose 1,5-bisphosphate => 3-Phospho-D-glycerate. Reaction R00024. No gene is listed for this step.
(2) 3-Phospho-D-glycerate <=> 3-Phospho-D-glyceroyl phosphate. Reaction R01512 (BBD33_03500), as in step 7 of module M00001.
(3) 3-Phospho-D-glyceroyl phosphate <=> D-Glyceraldehyde 3-phosphate. Reaction R01061 (BBD33_00355), as in step 6 of module M00001.
(4) D-Glyceraldehyde 3-phosphate <=> Glycerone phosphate. Reaction R01015 (BBD33_15245), as in step 5 of module M00001.
(5) D-Glyceraldehyde 3-phosphate + Glycerone phosphate <=> D-Fructose 1,6-bisphosphate. Reaction R01068 (BBD33_03950), as in step 4 of module M00001.
(6) D-Fructose 1,6-bisphosphate => D-Fructose 6-phosphate. D-Fructose 1,6-bisphosphate + H2O <=> D-Fructose 6-phosphate + Orthophosphate (R00762, EC 3.1.3.11). Catalysed by fructose-1,6-bisphosphatase I: BBD33_07650.
(7) D-Fructose 6-phosphate + D-Glyceraldehyde 3-phosphate <=> D-Erythrose 4-phosphate + D-Xylulose 5-phosphate. Reaction R01067 (BBD33_07240, BBD33_07245), as in step 1 of module M00007.
(8) D-Erythrose 4-phosphate + Glycerone phosphate => Sedoheptulose 1,7-bisphosphate. Sedoheptulose 1,7-bisphosphate <=> Glycerone phosphate + D-Erythrose 4-phosphate (R01829, EC 4.1.2.13). Catalysed by fructose-bisphosphate aldolase, class II: BBD33_03950.
(9) From the product of step 7: D-Erythrose 4-phosphate + D-Fructose 6-phosphate <=> Sedoheptulose 7-phosphate + D-Glyceraldehyde 3-phosphate. Reaction R08575 (BBD33_11955), as in step 2 of module M00007.
(10) From the product of step 8: Sedoheptulose 1,7-bisphosphate => Sedoheptulose 7-phosphate. Reaction R01845. No gene is listed for this step.
(11) Sedoheptulose 7-phosphate + D-Glyceraldehyde 3-phosphate <=> D-Ribose 5-phosphate + D-Xylulose 5-phosphate. Reaction R01641 (BBD33_07240, BBD33_07245), as in step 3 of module M00007.
(12) D-Ribose 5-phosphate <=> D-Ribulose 5-phosphate. Reaction R01056 (BBD33_03505), as in step 5 of module M00007.
(13) From the product of step 11: D-Xylulose 5-phosphate <=> D-Ribulose 5-phosphate. Reaction R01529 (BBD33_11625), as in step 4 of module M00007.
(14) D-Ribulose 5-phosphate => D-Ribulose 1,5-bisphosphate. Reaction R01523. No gene is listed for this step.

Semi-phosphorylative Entner-Doudoroff pathway, gluconate => glycerate-3P (module M00308, partly present):
(1) D-Gluconic acid => 2-Dehydro-3-deoxy-D-gluconate. Reaction R01538. No gene is listed for this step.
(2) 2-Dehydro-3-deoxy-D-gluconate => 2-Dehydro-3-deoxy-6-phospho-D-gluconate. ATP + 2-Dehydro-3-deoxy-D-gluconate <=> ADP + 2-Dehydro-3-deoxy-6-phospho-D-gluconate (R01541, EC 2.7.1.45). Catalysed by 2-dehydro-3-deoxygluconokinase: BBD33_02300, BBD33_16300.
(3) 2-Dehydro-3-deoxy-6-phospho-D-gluconate <=> D-Glyceraldehyde 3-phosphate + Pyruvate (R05605, EC 4.1.2.14). Catalysed by 2-dehydro-3-deoxyphosphogluconate aldolase / (4S)-4-hydroxy-2-oxoglutarate aldolase: BBD33_02305, BBD33_16295.
(4) D-Glyceraldehyde 3-phosphate <=> 3-Phospho-D-glyceroyl phosphate. Reaction R01061 (BBD33_00355), as in step 6 of module M00001.
(5) 3-Phospho-D-glyceroyl phosphate <=> 3-Phospho-D-glycerate. Reaction R01512 (BBD33_03500), as in step 7 of module M00001.

Serine biosynthesis, glycerate-3P => serine (module M00020, partly present):
(1) 3-Phospho-D-glycerate => 3-Phosphonooxypyruvate. 3-Phospho-D-glycerate + NAD+ <=> 3-Phosphonooxypyruvate + NADH + H+ (R01513, EC 1.1.1.95). Catalysed by D-3-phosphoglycerate dehydrogenase / 2-oxoglutarate reductase: BBD33_04540, BBD33_10845, BBD33_12400.
(2) 3-Phosphonooxypyruvate => O-Phospho-L-serine. O-Phospho-L-serine + 2-Oxoglutarate <=> 3-Phosphonooxypyruvate + L-Glutamate (R04173, EC 2.6.1.52). Catalysed by phosphoserine aminotransferase: BBD33_10850.
(3) O-Phospho-L-serine => L-Serine. Reaction R00582. No gene is listed for this step.

C4-dicarboxylic acid cycle, phosphoenolpyruvate carboxykinase type (module M00170, partly present):
(1) Phosphoenolpyruvate => Oxaloacetate. Orthophosphate + Oxaloacetate <=> H2O + Phosphoenolpyruvate + CO2 (R00345, EC 4.1.1.31). Catalysed by phosphoenolpyruvate carboxylase: BBD33_12770.
(2) Oxaloacetate <=> L-Aspartate. Reaction R00355. No gene is listed for this step.
(3) L-Aspartate <=> Oxaloacetate. Reaction R00355. No gene is listed for this step.
(4) Oxaloacetate => Phosphoenolpyruvate. ATP + Oxaloacetate <=> ADP + Phosphoenolpyruvate + CO2 (R00341, EC 4.1.1.49). Catalysed by phosphoenolpyruvate carboxykinase (ATP): BBD33_04910.

Further reactions:
  Acetyl-CoA => Malonyl-CoA. ATP + Acetyl-CoA + HCO3- <=> ADP + Orthophosphate + Malonyl-CoA (R00742, EC 6.4.1.2). Catalysed by acetyl-CoA carboxylase, biotin carboxylase subunit: BBD33_02015; acetyl-CoA carboxylase carboxyl transferase subunit alpha: BBD33_02060; acetyl-CoA carboxylase carboxyl transferase subunit beta: BBD33_03945; acetyl-CoA carboxylase biotin carboxyl carrier protein: BBD33_02010.
  Crotonoyl-CoA <=> (S)-3-Hydroxybutanoyl-CoA. (S)-3-Hydroxybutanoyl-CoA <=> Crotonoyl-CoA + H2O (R03026, EC 4.2.1.150). Catalysed by short-chain-enoyl-CoA hydratase: BBD33_04580.
  (S)-3-Hydroxybutanoyl-CoA <=> Acetoacetyl-CoA. (S)-3-Hydroxybutanoyl-CoA + NAD+ <=> Acetoacetyl-CoA + NADH + H+ (R01975, EC 1.1.1.35). Catalysed by 3-hydroxyacyl-CoA dehydrogenase: BBD33_11790.
  Acetoacetyl-CoA <=> Acetyl-CoA. 2 Acetyl-CoA <=> CoA + Acetoacetyl-CoA (R00238, EC 2.3.1.9). Catalysed by acetyl-CoA C-acetyltransferase: BBD33_11645, BBD33_16800, BBD33_16810.
  Hydrogen peroxide => Oxygen. 2 Hydrogen peroxide <=> Oxygen + 2 H2O (R00009, EC 1.11.1.6). Catalysed by catalase: BBD33_04585.
  Glycine => L-Serine. 5,10-Methylenetetrahydrofolate + Glycine + H2O <=> Tetrahydrofolate + L-Serine (R00945, EC 2.1.2.1). Catalysed by glycine hydroxymethyltransferase: glyA (BBD33_06800).
  D-Glucono-1,5-lactone 6-phosphate => 6-Phospho-D-gluconate. D-Glucono-1,5-lactone 6-phosphate + H2O <=> 6-Phospho-D-gluconate (R02035, EC 3.1.1.31). Catalysed by 6-phosphogluconolactonase: BBD33_09750, BBD33_16150.
  Coenzyme M 7-mercaptoheptanoylthreonine-phosphate heterodisulfide => Coenzyme B + Coenzyme M. Coenzyme M 7-mercaptoheptanoylthreonine-phosphate heterodisulfide + Dihydromethanophenazine <=> Coenzyme B + Coenzyme M + Methanophenazine (R04540, EC 1.8.98.1). Catalysed by heterodisulfide reductase subunit D: BBD33_04340.
  Acetate => Acetyl-CoA. ATP + Acetate + CoA <=> AMP + Diphosphate + Acetyl-CoA (R00235, EC 6.2.1.1). Catalysed by acetyl-CoA synthetase: BBD33_12330.
  10-Formyltetrahydrofolate => 5,10-Methenyltetrahydrofolate. 5,10-Methenyltetrahydrofolate + H2O <=> 10-Formyltetrahydrofolate + H+ (R01655, EC 3.5.4.9). Catalysed by methylenetetrahydrofolate dehydrogenase (NADP+) / methenyltetrahydrofolate cyclohydrolase: BBD33_04290.
  5,10-Methenyltetrahydrofolate => 5,10-Methylenetetrahydrofolate. 5,10-Methylenetetrahydrofolate + NADP+ <=> 5,10-Methenyltetrahydrofolate + NADPH (R01220, EC 1.5.1.5). Catalysed by methylenetetrahydrofolate dehydrogenase (NADP+) / methenyltetrahydrofolate cyclohydrolase: BBD33_04290.
  5,10-Methylenetetrahydrofolate => 5-Methyltetrahydrofolate. 5-Methyltetrahydrofolate + NAD+ <=> 5,10-Methylenetetrahydrofolate + NADH + H+ (R07168, EC 1.5.1.54). Catalysed by methylenetetrahydrofolate reductase (NADH): BBD33_05485.
  (S)-Malate <=> Pyruvate + CO2. (S)-Malate + NADP+ <=> Pyruvate + CO2 + NADPH + H+ (R00216, EC 1.1.1.40). Catalysed by malate dehydrogenase (oxaloacetate-decarboxylating)(NADP+): BBD33_06235.
  D-Ribose 5-phosphate <=> 5-Phospho-alpha-D-ribose 1-diphosphate. ATP + D-Ribose 5-phosphate <=> AMP + 5-Phospho-alpha-D-ribose 1-diphosphate (R01049, EC 2.7.6.1). Catalysed by ribose-phosphate pyrophosphokinase: BBD33_03980.
  Pyruvate => Acetyl-CoA. Pyruvate + CoA + NAD+ <=> Acetyl-CoA + CO2 + NADH + H+ (R00209, EC 1.2.1.104). Catalysed by pyruvate dehydrogenase E1 component subunit alpha: BBD33_12750; pyruvate dehydrogenase E1 component subunit beta: BBD33_01080; dihydrolipoyl dehydrogenase: BBD33_10320, BBD33_10820, BBD33_16805; pyruvate dehydrogenase E2 component (dihydrolipoyllysine-residue acetyltransferase): BBD33_12745.
  Crotonoyl-CoA => Butanoyl-CoA. Butanoyl-CoA + NAD+ <=> Crotonoyl-CoA + NADH + H+ (R01171, EC 1.3.1.44). Catalysed by enoyl-[acyl-carrier protein] reductase / trans-2-enoyl-CoA reductase (NAD+): BBD33_08250.
  (S)-3-Hydroxybutanoyl-CoA <=> Acetoacetyl-CoA. (S)-3-Hydroxybutanoyl-CoA + NADP+ <=> Acetoacetyl-CoA + NADPH + H+ (R01976, EC 1.1.1.157). Catalysed by 3-hydroxybutyryl-CoA dehydrogenase: BBD33_06090, BBD33_14275.
  2-Oxoglutarate => Succinyl-CoA. 2-Oxoglutarate + CoA + NAD+ <=> Succinyl-CoA + CO2 + NADH + H+ (R08549, EC 1.2.1.105). Catalysed by 2-oxoglutarate dehydrogenase E1 component: BBD33_12980; dihydrolipoyl dehydrogenase: BBD33_10320, BBD33_10820, BBD33_16805; 2-oxoglutarate dehydrogenase E2 component (dihydrolipoamide succinyltransferase): BBD33_11150, BBD33_12975.
  alpha-D-Glucose 6-phosphate <=> beta-D-Fructose 6-phosphate (R02740, EC 5.3.1.9). Catalysed by glucose-6-phosphate isomerase: BBD33_04305.
  L-Serine => Ammonia + Pyruvate. L-Serine <=> Pyruvate + Ammonia (R00220, EC 4.3.1.17, 4.3.1.19). Catalysed by L-serine dehydratase: BBD33_08680; threonine dehydratase: BBD33_06275.
  Links beta-D-Glucose and D-Glucono-1,5-lactone. beta-D-Glucose + NAD+ <=> D-Glucono-1,5-lactone + NADH + H+ (R01520, EC 1.1.1.47). Catalysed by glucose 1-dehydrogenase: BBD33_05445.
  Links beta-D-Glucose and D-Glucono-1,5-lactone. beta-D-Glucose + NADP+ <=> D-Glucono-1,5-lactone + NADPH + H+ (R01521, EC 1.1.1.47). Catalysed by glucose 1-dehydrogenase: BBD33_05445.

Modules complete in this genome:
  Cysteine biosynthesis, serine => cysteine (M00021)
  Citrate cycle, first carbon oxidation, oxaloacetate => 2-oxoglutarate (M00010)
  Citrate cycle, second carbon oxidation, 2-oxoglutarate => oxaloacetate (M00011)
  Glyoxylate cycle (M00012)
  Glycolysis, core module involving three-carbon compounds (M00002)
  PRPP biosynthesis, ribose-5P => PRPP (M00005)
  Glycolysis (Embden-Meyerhof pathway), glucose => pyruvate (M00001)
  Pentose phosphate pathway, non-oxidative phase, fructose-6P => ribose-5P (M00007)
  Citrate cycle (TCA cycle, Krebs cycle) (M00009)
  Glycine cleavage system (M00621)
  CAM (Crassulacean acid metabolism), dark (M00168)
  Pyruvate oxidation, pyruvate => acetyl-CoA (M00307)
  Methylcitrate cycle (M00982)
